AGORA2 Eisenbergiella nov ERR2221178: Exchange/demand reaction
Organism: Eisenbergiella nov ERR2221178
120 reactions and 131 genes.

1. Demand for ATP, Cytosolic
   ATP + H2O => ADP + H+ + phosphate  (cytosol)

2. DNA replication
   => DNA replication  (cytosol)
   Genes: ERR2221178.contigs.RAST.CDS.5606 and (ERR2221178.contigs.RAST.CDS.5864 or ERR2221178.contigs.RAST.CDS.1840 or ERR2221178.contigs.RAST.CDS.4141) and ERR2221178.contigs.RAST.CDS.5607 and ERR2221178.contigs.RAST.CDS.2525 and unknown gene and (ERR2221178.contigs.RAST.CDS.2226 or ERR2221178.contigs.RAST.CDS.4260 or ERR2221178.contigs.RAST.CDS.2204 or ERR2221178.contigs.RAST.CDS.6272 or ERR2221178.contigs.RAST.CDS.5 or ERR2221178.contigs.RAST.CDS.1999 or ERR2221178.contigs.RAST.CDS.2205 or ERR2221178.contigs.RAST.CDS.2899) and (ERR2221178.contigs.RAST.CDS.3617 or ERR2221178.contigs.RAST.CDS.2112 or ERR2221178.contigs.RAST.CDS.2164) and ERR2221178.contigs.RAST.CDS.862 and (ERR2221178.contigs.RAST.CDS.5981 or ERR2221178.contigs.RAST.CDS.6349 or ERR2221178.contigs.RAST.CDS.5814 or ERR2221178.contigs.RAST.CDS.5555) and unknown gene and (ERR2221178.contigs.RAST.CDS.4623 or ERR2221178.contigs.RAST.CDS.6079) and ERR2221178.contigs.RAST.CDS.239 and ERR2221178.contigs.RAST.CDS.5370 and ERR2221178.contigs.RAST.CDS.2771 and unknown gene and (ERR2221178.contigs.RAST.CDS.4281 or ERR2221178.contigs.RAST.CDS.1888 or ERR2221178.contigs.RAST.CDS.5376) and (ERR2221178.contigs.RAST.CDS.5375 or ERR2221178.contigs.RAST.CDS.1889) and ERR2221178.contigs.RAST.CDS.3029 and ERR2221178.contigs.RAST.CDS.5372 and unknown gene and (ERR2221178.contigs.RAST.CDS.2173 or ERR2221178.contigs.RAST.CDS.5263) and (ERR2221178.contigs.RAST.CDS.3302 or ERR2221178.contigs.RAST.CDS.4414) and ERR2221178.contigs.RAST.CDS.5113

3. Protein biosynthesis
   => Protein biosynthesis  (cytosol)
   Genes: (ERR2221178.contigs.RAST.CDS.2372 or ERR2221178.contigs.RAST.CDS.4169 or ERR2221178.contigs.RAST.CDS.3812) and ERR2221178.contigs.RAST.CDS.141 and ERR2221178.contigs.RAST.CDS.4067 and ERR2221178.contigs.RAST.CDS.2536 and ERR2221178.contigs.RAST.CDS.4046 and unknown gene and ERR2221178.contigs.RAST.CDS.4058 and ERR2221178.contigs.RAST.CDS.1391 and ERR2221178.contigs.RAST.CDS.4070 and ERR2221178.contigs.RAST.CDS.5783 and ERR2221178.contigs.RAST.CDS.4635 and ERR2221178.contigs.RAST.CDS.4614 and ERR2221178.contigs.RAST.CDS.4065 and ERR2221178.contigs.RAST.CDS.4061 and ERR2221178.contigs.RAST.CDS.4063 and (ERR2221178.contigs.RAST.CDS.4697 or ERR2221178.contigs.RAST.CDS.2522) and ERR2221178.contigs.RAST.CDS.5601 and ERR2221178.contigs.RAST.CDS.2370 and ERR2221178.contigs.RAST.CDS.4631 and (ERR2221178.contigs.RAST.CDS.1688 or ERR2221178.contigs.RAST.CDS.1174) and ERR2221178.contigs.RAST.CDS.4041 and ERR2221178.contigs.RAST.CDS.4068 and ERR2221178.contigs.RAST.CDS.4021 and ERR2221178.contigs.RAST.CDS.4056 and ERR2221178.contigs.RAST.CDS.2113 and unknown gene and ERR2221178.contigs.RAST.CDS.5813 and (ERR2221178.contigs.RAST.CDS.6333 or ERR2221178.contigs.RAST.CDS.5600) and unknown gene and ERR2221178.contigs.RAST.CDS.1896 and ERR2221178.contigs.RAST.CDS.1393 and ERR2221178.contigs.RAST.CDS.4104 and ERR2221178.contigs.RAST.CDS.4072 and (ERR2221178.contigs.RAST.CDS.2044 or ERR2221178.contigs.RAST.CDS.6136 or ERR2221178.contigs.RAST.CDS.1347) and ERR2221178.contigs.RAST.CDS.4069 and ERR2221178.contigs.RAST.CDS.4087 and ERR2221178.contigs.RAST.CDS.4071 and ERR2221178.contigs.RAST.CDS.4668 and (ERR2221178.contigs.RAST.CDS.6532 or ERR2221178.contigs.RAST.CDS.241) and ERR2221178.contigs.RAST.CDS.4057 and ERR2221178.contigs.RAST.CDS.1635 and ERR2221178.contigs.RAST.CDS.4043 and ERR2221178.contigs.RAST.CDS.5368 and ERR2221178.contigs.RAST.CDS.4066 and ERR2221178.contigs.RAST.CDS.2108 and ERR2221178.contigs.RAST.CDS.4022 and ERR2221178.contigs.RAST.CDS.4060 and ERR2221178.contigs.RAST.CDS.6148 and ERR2221178.contigs.RAST.CDS.5350 and ERR2221178.contigs.RAST.CDS.4073 and ERR2221178.contigs.RAST.CDS.2829 and ERR2221178.contigs.RAST.CDS.546 and ERR2221178.contigs.RAST.CDS.4064 and ERR2221178.contigs.RAST.CDS.4667 and ERR2221178.contigs.RAST.CDS.4074 and ERR2221178.contigs.RAST.CDS.484 and ERR2221178.contigs.RAST.CDS.5103 and ERR2221178.contigs.RAST.CDS.764 and ERR2221178.contigs.RAST.CDS.4059 and ERR2221178.contigs.RAST.CDS.4088 and ERR2221178.contigs.RAST.CDS.4095 and ERR2221178.contigs.RAST.CDS.4045 and ERR2221178.contigs.RAST.CDS.4054 and ERR2221178.contigs.RAST.CDS.4094 and ERR2221178.contigs.RAST.CDS.2371 and ERR2221178.contigs.RAST.CDS.4099 and ERR2221178.contigs.RAST.CDS.5891 and ERR2221178.contigs.RAST.CDS.2111 and unknown gene and ERR2221178.contigs.RAST.CDS.2369 and ERR2221178.contigs.RAST.CDS.4055 and ERR2221178.contigs.RAST.CDS.3811 and ERR2221178.contigs.RAST.CDS.4062 and ERR2221178.contigs.RAST.CDS.6149 and ERR2221178.contigs.RAST.CDS.1116 and unknown gene and ERR2221178.contigs.RAST.CDS.5115

4. RNA transcription
   => RNA transcription  (cytosol)
   Genes: ERR2221178.contigs.RAST.CDS.4634 and unknown gene and ERR2221178.contigs.RAST.CDS.4042 and ERR2221178.contigs.RAST.CDS.4622 and ERR2221178.contigs.RAST.CDS.4090 and unknown gene and (ERR2221178.contigs.RAST.CDS.6273 or ERR2221178.contigs.RAST.CDS.2896) and ERR2221178.contigs.RAST.CDS.4091 and ERR2221178.contigs.RAST.CDS.3588 and ERR2221178.contigs.RAST.CDS.2867 and ERR2221178.contigs.RAST.CDS.5878 and ERR2221178.contigs.RAST.CDS.5367 and ERR2221178.contigs.RAST.CDS.2523

Boundary reactions, cytosol, leaves the system: 4-Hydroxy-benzyl alcohol; 5-deoxyribose; Hydroquinone.

Boundary reactions, extracellular space, both ways: meso-2,6-Diaminoheptanedioate; Acetate; Acetaldehyde; N-acetyl-D-glucosamine; L-alanine; L-alanyl-L-aspartate; L-alanyl-L-glutamine; L-alanyl-L-glutamate; L-alanylglycine; L-alanyl-L-histidine; L-alanyl-L-leucine; L-alanyl-L-threonine; L-arabinose; Arabinotriose; Arbutin; L-arginine; Biotin; calcium(2+); Cadmium; cellobiose; L-cysteinylglycine; Chloride; Carbon dioxide; Co2+; chromate; cytosine; Cu2+; laurate; Dextrin; 2-deoxy-D-ribose; Ethanolamine; Ethanol; Fe2+; Fe3+; Folate; Formate; D-Fructose; D-Galactose; galactitol; D-Glucosamine; D-glucose; L-glutamine; L-glutamate; Glycyl-L-asparagine; Glycyl-L-aspartate; glycine betaine; Glycerol 3-phosphate; Gly-Cys; Glycyl-L-glutamine; Glycyl-L-glutamate; Glycylleucine; Glycyl-L-methionine; Glycylphenylalanine; Glycylproline; Glycyl-L-tyrosine; proton; Water; Hg2+; Hypoxanthine; L-isoleucine; potassium; D-lactate; L-leucine; Maltose; Maltohexaose; maltotriose; D-Mannose; Melibiose; D-Methionine; L-methionine; L-methionyl-L-alanine; L-methionine-R-sulfoxide; L-Methionine Sulfoxide; magnesium; Mn2+; D-Mannitol; Menaquinone 7; Sodium; Nicotinate; Ammonium; Nitrate; O2; octadecanoate (n-C18:0); Ornithine; Lead; L-phenylalanine; Protoheme; hydrogenphosphate; (R)-Pantothenate; Diphosphate; L-proline; Putrescine; D-ribose; Riboflavin; Salicin; D-glucitol; L-serine; Siroheme; sulfate; Spermidine; Succinate; Sucrose; Taurine; Thiamin; Trehalose; tetradecanoate (n-C14:0); L-tyrosine; uracil; L-valine; aldehydo-D-xylose; Zinc.

Boundary reactions, cytosol, both ways: Produced biomass; Peptidoglycan polymer (n-1 subunits).

Genes: ERR2221178.contigs.RAST.CDS.5606, ERR2221178.contigs.RAST.CDS.5864, ERR2221178.contigs.RAST.CDS.1840, ERR2221178.contigs.RAST.CDS.4141, ERR2221178.contigs.RAST.CDS.5607, ERR2221178.contigs.RAST.CDS.2525, ERR2221178.contigs.RAST.CDS.2226, ERR2221178.contigs.RAST.CDS.4260, ERR2221178.contigs.RAST.CDS.2204, ERR2221178.contigs.RAST.CDS.6272, ERR2221178.contigs.RAST.CDS.5, ERR2221178.contigs.RAST.CDS.1999, ERR2221178.contigs.RAST.CDS.2205, ERR2221178.contigs.RAST.CDS.2899, ERR2221178.contigs.RAST.CDS.3617, ERR2221178.contigs.RAST.CDS.2112, ERR2221178.contigs.RAST.CDS.2164, ERR2221178.contigs.RAST.CDS.862, ERR2221178.contigs.RAST.CDS.5981, ERR2221178.contigs.RAST.CDS.6349, ERR2221178.contigs.RAST.CDS.5814, ERR2221178.contigs.RAST.CDS.5555, ERR2221178.contigs.RAST.CDS.4623, ERR2221178.contigs.RAST.CDS.6079, ERR2221178.contigs.RAST.CDS.239, ERR2221178.contigs.RAST.CDS.5370, ERR2221178.contigs.RAST.CDS.2771, ERR2221178.contigs.RAST.CDS.4281, ERR2221178.contigs.RAST.CDS.1888, ERR2221178.contigs.RAST.CDS.5376, ERR2221178.contigs.RAST.CDS.5375, ERR2221178.contigs.RAST.CDS.1889, ERR2221178.contigs.RAST.CDS.3029, ERR2221178.contigs.RAST.CDS.5372, ERR2221178.contigs.RAST.CDS.2173, ERR2221178.contigs.RAST.CDS.5263, ERR2221178.contigs.RAST.CDS.3302, ERR2221178.contigs.RAST.CDS.4414, ERR2221178.contigs.RAST.CDS.5113, ERR2221178.contigs.RAST.CDS.2372, ERR2221178.contigs.RAST.CDS.4169, ERR2221178.contigs.RAST.CDS.3812, ERR2221178.contigs.RAST.CDS.141, ERR2221178.contigs.RAST.CDS.4067, ERR2221178.contigs.RAST.CDS.2536, ERR2221178.contigs.RAST.CDS.4046, ERR2221178.contigs.RAST.CDS.4058, ERR2221178.contigs.RAST.CDS.1391, ERR2221178.contigs.RAST.CDS.4070, ERR2221178.contigs.RAST.CDS.5783, ERR2221178.contigs.RAST.CDS.4635, ERR2221178.contigs.RAST.CDS.4614, ERR2221178.contigs.RAST.CDS.4065, ERR2221178.contigs.RAST.CDS.4061, ERR2221178.contigs.RAST.CDS.4063, ERR2221178.contigs.RAST.CDS.4697, ERR2221178.contigs.RAST.CDS.2522, ERR2221178.contigs.RAST.CDS.5601, ERR2221178.contigs.RAST.CDS.2370, ERR2221178.contigs.RAST.CDS.4631, ERR2221178.contigs.RAST.CDS.1688, ERR2221178.contigs.RAST.CDS.1174, ERR2221178.contigs.RAST.CDS.4041, ERR2221178.contigs.RAST.CDS.4068, ERR2221178.contigs.RAST.CDS.4021, ERR2221178.contigs.RAST.CDS.4056, ERR2221178.contigs.RAST.CDS.2113, ERR2221178.contigs.RAST.CDS.5813, ERR2221178.contigs.RAST.CDS.6333, ERR2221178.contigs.RAST.CDS.5600, ERR2221178.contigs.RAST.CDS.1896, ERR2221178.contigs.RAST.CDS.1393, ERR2221178.contigs.RAST.CDS.4104, ERR2221178.contigs.RAST.CDS.4072, ERR2221178.contigs.RAST.CDS.2044, ERR2221178.contigs.RAST.CDS.6136, ERR2221178.contigs.RAST.CDS.1347, ERR2221178.contigs.RAST.CDS.4069, ERR2221178.contigs.RAST.CDS.4087, ERR2221178.contigs.RAST.CDS.4071, ERR2221178.contigs.RAST.CDS.4668, ERR2221178.contigs.RAST.CDS.6532, ERR2221178.contigs.RAST.CDS.241, ERR2221178.contigs.RAST.CDS.4057, ERR2221178.contigs.RAST.CDS.1635, ERR2221178.contigs.RAST.CDS.4043, ERR2221178.contigs.RAST.CDS.5368, ERR2221178.contigs.RAST.CDS.4066, ERR2221178.contigs.RAST.CDS.2108, ERR2221178.contigs.RAST.CDS.4022, ERR2221178.contigs.RAST.CDS.4060, ERR2221178.contigs.RAST.CDS.6148, ERR2221178.contigs.RAST.CDS.5350, ERR2221178.contigs.RAST.CDS.4073, ERR2221178.contigs.RAST.CDS.2829, ERR2221178.contigs.RAST.CDS.546, ERR2221178.contigs.RAST.CDS.4064, ERR2221178.contigs.RAST.CDS.4667, ERR2221178.contigs.RAST.CDS.4074, ERR2221178.contigs.RAST.CDS.484, ERR2221178.contigs.RAST.CDS.5103, ERR2221178.contigs.RAST.CDS.764, ERR2221178.contigs.RAST.CDS.4059, ERR2221178.contigs.RAST.CDS.4088, ERR2221178.contigs.RAST.CDS.4095, ERR2221178.contigs.RAST.CDS.4045, ERR2221178.contigs.RAST.CDS.4054, ERR2221178.contigs.RAST.CDS.4094, ERR2221178.contigs.RAST.CDS.2371, ERR2221178.contigs.RAST.CDS.4099, ERR2221178.contigs.RAST.CDS.5891, ERR2221178.contigs.RAST.CDS.2111, ERR2221178.contigs.RAST.CDS.2369, ERR2221178.contigs.RAST.CDS.4055, ERR2221178.contigs.RAST.CDS.3811, ERR2221178.contigs.RAST.CDS.4062, ERR2221178.contigs.RAST.CDS.6149, ERR2221178.contigs.RAST.CDS.1116, ERR2221178.contigs.RAST.CDS.5115, ERR2221178.contigs.RAST.CDS.4634, ERR2221178.contigs.RAST.CDS.4042, ERR2221178.contigs.RAST.CDS.4622, ERR2221178.contigs.RAST.CDS.4090, ERR2221178.contigs.RAST.CDS.6273, ERR2221178.contigs.RAST.CDS.2896, ERR2221178.contigs.RAST.CDS.4091, ERR2221178.contigs.RAST.CDS.3588, ERR2221178.contigs.RAST.CDS.2867, ERR2221178.contigs.RAST.CDS.5878, ERR2221178.contigs.RAST.CDS.5367, ERR2221178.contigs.RAST.CDS.2523